Generated from BioCyc Pathway/Genome Database (eriwitt/HelpColForPTools): fatty acid beta-oxidation I
Organism: an organism or community that the file does not name
25 reactions and 17 genes.

1. ACYLCOADEHYDROG-RXN-LAUROYLCOA-CPD/ETF-Oxidized/PROTON//POLYMER-INST-TRANS-D2-ENOYL-COA-C8-H16/ETF-Reduced.87., EC 1.3.8.-
   lauroyl-CoA + an oxidized electron-transfer flavoprotein + H+ => POLYMER-INST-TRANS-D2-ENOYL-COA-C8-H16 + a reduced electron-transfer flavoprotein  (CCO-CYTOSOL)
   Genes: Swol_1933

2. ENOYL-COA-HYDRAT-RXN-POLYMER-INST-L-3-HYDROXYACYL-COA-C8-H16//POLYMER-INST-TRANS-D2-ENOYL-COA-C8-H16/WATER.86., EC 4.2.1.17
   POLYMER-INST-TRANS-D2-ENOYL-COA-C8-H16 + H2O => POLYMER-INST-L-3-HYDROXYACYL-COA-C8-H16  (CCO-CYTOSOL)
   Genes: (Swol_0650) or (Swol_2566) or (Swol_0790) or (Swol_1484) or (Swol_1936) or (Swol_2031) or (Swol_2129)

3. OHACYL-COA-DEHYDROG-RXN-POLYMER-INST-L-3-HYDROXYACYL-COA-C8-H16/NAD//CPD0-2105/NADH/PROTON.67., EC 1.1.1.35
   POLYMER-INST-L-3-HYDROXYACYL-COA-C8-H16 + NAD+ => 3-oxododecanoyl-CoA + NADH + H+  (CCO-CYTOSOL)
   Genes: (Swol_0307) or (Swol_0435) or (Swol_0791) or (Swol_1171) or (Swol_1485) or (Swol_1935) or (Swol_2030)

4. ACYLCOADEHYDROG-RXN-CPD-10267/ETF-Oxidized/PROTON//T2-DECENOYL-COA/ETF-Reduced.59., EC 1.3.8.-
   decanoyl-CoA + an oxidized electron-transfer flavoprotein + H+ => (2E)-dec-2-enoyl-CoA + a reduced electron-transfer flavoprotein  (CCO-CYTOSOL)
   Genes: Swol_1933

5. ACYLCOADEHYDROG-RXN-CPD-196/ETF-Oxidized/PROTON//POLYMER-INST-TRANS-D2-ENOYL-COA-C4-H8/ETF-Reduced.79., EC 1.3.8.-
   octanoyl-CoA + an oxidized electron-transfer flavoprotein + H+ => POLYMER-INST-TRANS-D2-ENOYL-COA-C4-H8 + a reduced electron-transfer flavoprotein  (CCO-CYTOSOL)
   Genes: Swol_1933

6. ENOYL-COA-HYDRAT-RXN-POLYMER-INST-L-3-HYDROXYACYL-COA-C4-H8//POLYMER-INST-TRANS-D2-ENOYL-COA-C4-H8/WATER.84., EC 4.2.1.17
   POLYMER-INST-TRANS-D2-ENOYL-COA-C4-H8 + H2O => POLYMER-INST-L-3-HYDROXYACYL-COA-C4-H8  (CCO-CYTOSOL)
   Genes: (Swol_0650) or (Swol_2566) or (Swol_0790) or (Swol_1484) or (Swol_1936) or (Swol_2031) or (Swol_2129)

7. OHACYL-COA-DEHYDROG-RXN-POLYMER-INST-L-3-HYDROXYACYL-COA-C4-H8/NAD//CPD0-2106/NADH/PROTON.66., EC 1.1.1.35
   POLYMER-INST-L-3-HYDROXYACYL-COA-C4-H8 + NAD+ => 3-oxooctanoyl-CoA + NADH + H+  (CCO-CYTOSOL)
   Genes: (Swol_0307) or (Swol_0435) or (Swol_0791) or (Swol_1171) or (Swol_1485) or (Swol_1935) or (Swol_2030)

8. KETOACYLCOATHIOL-RXN-CPD-9965/ACETYL-COA//POLYMER-INST-3-KETOACYL-COA-C18-H36/CO-A.62., EC 2.3.1.16
   POLYMER-INST-3-KETOACYL-COA-C18-H36 + CoA => icosanoyl-CoA + acetyl-CoA  (CCO-CYTOSOL)
   Genes: Swol_1486

9. ACYLCOADEHYDROG-RXN-CPD-9965/ETF-Oxidized/PROTON//CPD-14928/ETF-Reduced.52., EC 1.3.8.-
   icosanoyl-CoA + an oxidized electron-transfer flavoprotein + H+ => phytenoyl-CoA + a reduced electron-transfer flavoprotein  (CCO-CYTOSOL)
   Genes: Swol_1933

10. ENOYL-COA-HYDRAT-RXN-POLYMER-INST-L-3-HYDROXYACYL-COA-C16-H32//CPD-14928/WATER.58., EC 4.2.1.17
   phytenoyl-CoA + H2O => POLYMER-INST-L-3-HYDROXYACYL-COA-C16-H32  (CCO-CYTOSOL)
   Genes: (Swol_0650) or (Swol_2566) or (Swol_0790) or (Swol_1484) or (Swol_1936) or (Swol_2031) or (Swol_2129)

11. OHACYL-COA-DEHYDROG-RXN-POLYMER-INST-L-3-HYDROXYACYL-COA-C16-H32/NAD//POLYMER-INST-3-KETOACYL-COA-C16-H32/NADH/PROTON.94., EC 1.1.1.35
   POLYMER-INST-L-3-HYDROXYACYL-COA-C16-H32 + NAD+ => POLYMER-INST-3-KETOACYL-COA-C16-H32 + NADH + H+  (CCO-CYTOSOL)
   Genes: (Swol_0307) or (Swol_0435) or (Swol_0791) or (Swol_1171) or (Swol_1485) or (Swol_1935) or (Swol_2030)

12. KETOACYLCOATHIOL-RXN-STEAROYL-COA/ACETYL-COA//POLYMER-INST-3-KETOACYL-COA-C16-H32/CO-A.66., EC 2.3.1.16
   POLYMER-INST-3-KETOACYL-COA-C16-H32 + CoA => stearoyl-CoA + acetyl-CoA  (CCO-CYTOSOL)
   Genes: Swol_1486

13. ACYLCOADEHYDROG-RXN-STEAROYL-COA/ETF-Oxidized/PROTON//POLYMER-INST-TRANS-D2-ENOYL-COA-C14-H28/ETF-Reduced.86., EC 1.3.8.-
   stearoyl-CoA + an oxidized electron-transfer flavoprotein + H+ => POLYMER-INST-TRANS-D2-ENOYL-COA-C14-H28 + a reduced electron-transfer flavoprotein  (CCO-CYTOSOL)
   Genes: Swol_1933

14. ENOYL-COA-HYDRAT-RXN-POLYMER-INST-L-3-HYDROXYACYL-COA-C14-H28//POLYMER-INST-TRANS-D2-ENOYL-COA-C14-H28/WATER.88., EC 4.2.1.17
   POLYMER-INST-TRANS-D2-ENOYL-COA-C14-H28 + H2O => POLYMER-INST-L-3-HYDROXYACYL-COA-C14-H28  (CCO-CYTOSOL)
   Genes: (Swol_0650) or (Swol_2566) or (Swol_0790) or (Swol_1484) or (Swol_1936) or (Swol_2031) or (Swol_2129)

15. OHACYL-COA-DEHYDROG-RXN-POLYMER-INST-L-3-HYDROXYACYL-COA-C14-H28/NAD//POLYMER-INST-3-KETOACYL-COA-C14-H28/NADH/PROTON.94., EC 1.1.1.35
   POLYMER-INST-L-3-HYDROXYACYL-COA-C14-H28 + NAD+ => POLYMER-INST-3-KETOACYL-COA-C14-H28 + NADH + H+  (CCO-CYTOSOL)
   Genes: (Swol_0307) or (Swol_0435) or (Swol_0791) or (Swol_1171) or (Swol_1485) or (Swol_1935) or (Swol_2030)

16. KETOACYLCOATHIOL-RXN-PALMITYL-COA/ACETYL-COA//POLYMER-INST-3-KETOACYL-COA-C14-H28/CO-A.66., EC 2.3.1.16
   POLYMER-INST-3-KETOACYL-COA-C14-H28 + CoA => palmitoyl-CoA + acetyl-CoA  (CCO-CYTOSOL)
   Genes: Swol_1486

17. ACYLCOADEHYDROG-RXN-PALMITYL-COA/ETF-Oxidized/PROTON//CPD0-2117/ETF-Reduced.56., EC 1.3.8.-
   palmitoyl-CoA + an oxidized electron-transfer flavoprotein + H+ => trans-hexadec-2-enoyl-CoA + a reduced electron-transfer flavoprotein  (CCO-CYTOSOL)
   Genes: Swol_1933

18. ENOYL-COA-HYDRAT-RXN-POLYMER-INST-L-3-HYDROXYACYL-COA-C12-H24//CPD0-2117/WATER.58., EC 4.2.1.17
   trans-hexadec-2-enoyl-CoA + H2O => POLYMER-INST-L-3-HYDROXYACYL-COA-C12-H24  (CCO-CYTOSOL)
   Genes: (Swol_0650) or (Swol_2566) or (Swol_0790) or (Swol_1484) or (Swol_1936) or (Swol_2031) or (Swol_2129)

19. OHACYL-COA-DEHYDROG-RXN-POLYMER-INST-L-3-HYDROXYACYL-COA-C12-H24/NAD//POLYMER-INST-3-KETOACYL-COA-C12-H24/NADH/PROTON.94., EC 1.1.1.35
   POLYMER-INST-L-3-HYDROXYACYL-COA-C12-H24 + NAD+ => POLYMER-INST-3-KETOACYL-COA-C12-H24 + NADH + H+  (CCO-CYTOSOL)
   Genes: (Swol_0307) or (Swol_0435) or (Swol_0791) or (Swol_1171) or (Swol_1485) or (Swol_1935) or (Swol_2030)

20. KETOACYLCOATHIOL-RXN-TETRADECANOYL-COA/ACETYL-COA//POLYMER-INST-3-KETOACYL-COA-C12-H24/CO-A.71., EC 2.3.1.16
   POLYMER-INST-3-KETOACYL-COA-C12-H24 + CoA => myristoyl-CoA + acetyl-CoA  (CCO-CYTOSOL)
   Genes: Swol_1486

21. ACYLCOADEHYDROG-RXN-TETRADECANOYL-COA/ETF-Oxidized/PROTON//CPD-15568/ETF-Reduced.61., EC 1.3.8.-
   myristoyl-CoA + an oxidized electron-transfer flavoprotein + H+ => 2E)-tetradec-2-enoyl-CoA + a reduced electron-transfer flavoprotein  (CCO-CYTOSOL)
   Genes: Swol_1933

22. ACYLCOASYN-RXN-HEXANOATE/CO-A/ATP//HEXANOYL-COA/PPI/AMP.41., EC 6.2.1.3
   hexanoate + CoA + ATP => hexanoyl-CoA + diphosphate + AMP  (CCO-CYTOSOL)
   Genes: Swol_1144

23. ACYLCOADEHYDROG-RXN-HEXANOYL-COA/ETF-Oxidized/PROTON//CPD0-2121/ETF-Reduced.56., EC 1.3.8.-
   hexanoyl-CoA + an oxidized electron-transfer flavoprotein + H+ => trans-hex-2-enoyl-CoA + a reduced electron-transfer flavoprotein  (CCO-CYTOSOL)
   Genes: Swol_1933

24. ACYLCOASYN-RXN-POLYMER-INST-CPD66-39-C10-H20/CO-A/ATP//TETRADECANOYL-COA/PPI/AMP.66., EC 6.2.1.3
   POLYMER-INST-CPD66-39-C10-H20 + CoA + ATP => myristoyl-CoA + diphosphate + AMP  (CCO-CYTOSOL)
   Genes: Swol_1144

25. ACYLCOASYN-RXN-POLYMER-INST-CPD66-39-C16-H32/CO-A/ATP//CPD-9965/PPI/AMP.57., EC 6.2.1.3
   POLYMER-INST-CPD66-39-C16-H32 + CoA + ATP => icosanoyl-CoA + diphosphate + AMP  (CCO-CYTOSOL)
   Genes: Swol_1144

Genes: Swol_1933, Swol_1486, Swol_0650, Swol_2566, Swol_0790, Swol_1484, Swol_1936, Swol_2031, Swol_2129, Swol_0307, Swol_0435, Swol_0791, Swol_1171, Swol_1485, Swol_1935, Swol_2030, Swol_1144